Purine catabolism in Spirosoma linguale DSM 74
Subsystem of AGORA 1.03 Spirosoma linguale DSM 74, a genome-scale metabolic model of Spirosoma linguale DSM 74. It holds 11 reactions and 16 genes.

reaction | equation | compartment | EC | gene rule | PMID
ADNUC: adenosine hydrolase | Adenosine + Water => Adenine + D-ribose | cytosol | 3.2.2.1, 3.2.2.7, 3.2.2.8 | (g.1845.peg.2561 or g.1845.peg.4339 or g.1845.peg.6589) or (g.1845.peg.3132 or g.1845.peg.50) | -
PUNP2: Purine-Nucleoside Phosphorylase (Deoxyadenosine) | 2-deoxyadenosine + hydrogenphosphate <=> 2-Deoxy-D-ribose 1-phosphate + Adenine | cytosol | 2.4.2.1 | g.1845.peg.3374 | -
PUNP4: Purine-Nucleoside Phosphorylase (Deoxyguanosine) | Deoxyguanosine + hydrogenphosphate <=> 2-Deoxy-D-ribose 1-phosphate + Guanine | cytosol | 2.4.2.1, 2.4.2.4 | g.1845.peg.3374 | -
PUNP6: Purine-Nucleoside Phosphorylase (Deoxyinosine) | Deoxyinosine + hydrogenphosphate <=> 2-Deoxy-D-ribose 1-phosphate + Hypoxanthine | cytosol | 2.4.2.1, 2.4.2.4 | g.1845.peg.3374 | -
PUNP5: Purine-Nucleoside Phosphorylase (Inosine) | Inosine + hydrogenphosphate <=> Hypoxanthine + alpha-D-Ribose 1-phosphate | cytosol | 2.4.2.1, 2.4.2.15 | g.1845.peg.3374 | -
PUNP3: Purine-Nucleoside Phosphorylase (Guanosine) | Guanosine + hydrogenphosphate <=> Guanine + alpha-D-Ribose 1-phosphate | cytosol | 2.4.2.1, 2.4.2.15 | g.1845.peg.3374 | -
GUAD: Guanine Deaminase | Guanine + Water + proton => Ammonium + Xanthine | cytosol | 3.5.4.3 | g.1845.peg.2329 | -
XPPTr: Xanthine phosphoribosyltransferase, reversible | Diphosphate + Xanthosine 5-phosphate <=> 5-Phospho-alpha-D-ribose 1-diphosphate + Xanthine | cytosol | - | g.1845.peg.4221 | -
r0502: Xanthine:NAD+ Oxidoreductase | Water + Nicotinamide adenine dinucleotide + Xanthine => proton + Nicotinamide adenine dinucleotide - reduced + Urate | cytosol | - | g.1845.peg.529 or g.1845.peg.1973 or g.1845.peg.1380 or g.1845.peg.1652 | -
NTD11: 5-Nucleotidase (IMP) | Water + IMP => Inosine + hydrogenphosphate | cytosol | 3.1.3.5, 3.1.3.99 | g.1845.peg.5290 or g.1845.peg.3978 or g.1845.peg.3936 | -
URDGLYAH: Ureidoglycine aminohydrolase | Water + Ureidoglycine <=> Ammonium + (-)-Ureidoglycolate | cytosol | - | g.1845.peg.6565 | -